# Selenocompound metabolism - Salmonella enterica subsp. enterica serovar Heidelberg CFSAN002069
KEGG pathway senh00450
Organism: Salmonella enterica subsp. enterica serovar Heidelberg CFSAN002069 (Prokaryotes > Bacteria > Enterobacteria > Salmonella)
The steps and any description are KEGG's general ones. This genome's genes are matched to them by orthology.
Only part of this genome's gene assignments is listed here.
Class: Metabolism > Metabolism of other amino acids

Reactions
  L-Selenocysteine => L-Alanine + Hydrogen selenide. L-Selenocysteine + Reduced acceptor <=> Hydrogen selenide + L-Alanine + Acceptor (R03599, EC 4.4.1.16). Catalysed by cysteine desulfurase / selenocysteine lyase: CFSAN002069_02145.
  Hydrogen selenide => Selenophosphoric acid. ATP + Hydrogen selenide + H2O <=> AMP + Selenophosphoric acid + Orthophosphate (R03595, EC 2.7.9.3). Catalysed by selenide, water dikinase: CFSAN002069_02520.
  L-Seryl-tRNA(Sec) + Selenophosphoric acid => L-Selenocysteinyl-tRNA(Sec). L-Seryl-tRNA(Sec) + Selenophosphoric acid <=> L-Selenocysteinyl-tRNA(Sec) + Orthophosphate (R08219, EC 2.9.1.1). Catalysed by L-seryl-tRNA(Ser) seleniumtransferase: CFSAN002069_09960, CFSAN002069_13625.
  Selenate => Adenylyl selenate. ATP + Selenate <=> Diphosphate + Adenylyl selenate (R04929, EC 2.7.7.4). Catalysed by sulfate adenylyltransferase subunit 1: cysN (CFSAN002069_17600); sulfate adenylyltransferase subunit 2: CFSAN002069_17595.
  L-Selenocysteine => L-Selenocystathionine. O-Phosphorylhomoserine + L-Selenocysteine <=> L-Selenocystathionine + Orthophosphate (R04944, EC 2.5.1.48). Catalysed by cystathionine gamma-synthase: CFSAN002069_11560.
  L-Selenocystathionine => Selenohomocysteine. L-Selenocystathionine + H2O <=> Selenohomocysteine + Ammonia + Pyruvate (R04941, EC 4.4.1.13). Catalysed by cysteine-S-conjugate beta-lyase: CFSAN002069_16340; cysteine-S-conjugate beta-lyase: CFSAN002069_01185.
  Selenohomocysteine => L-Selenomethionine. Selenohomocysteine + 5-Methyltetrahydropteroyltri-L-glutamate <=> L-Selenomethionine + Tetrahydropteroyltri-L-glutamate (R09365, EC 2.1.1.13, 2.1.1.14). Catalysed by 5-methyltetrahydrofolate--homocysteine methyltransferase: metH (CFSAN002069_11170); 5-methyltetrahydropteroyltriglutamate--homocysteine methyltransferase: CFSAN002069_12235.
  L-Selenomethionine => Selenomethionyl-tRNA(Met). ATP + L-Selenomethionine + tRNA(Met) <=> AMP + Diphosphate + Selenomethionyl-tRNA(Met) (R04773, EC 6.1.1.10). Catalysed by methionyl-tRNA synthetase: metG (CFSAN002069_21055).
  L-Selenocysteine => L-Selenocystathionine. O-Succinyl-L-homoserine + L-Selenocysteine <=> L-Selenocystathionine + Succinate (R04946, EC 2.5.1.48). Catalysed by cystathionine gamma-synthase: CFSAN002069_11560.
  Selenate => Selenite. Selenite + H2O + Ferricytochrome c <=> Selenate + Ferrocytochrome c (R07229, EC 1.97.1.9). Catalysed by Tat-targeted selenate reductase subunit YnfE: CFSAN002069_01500; Tat-targeted selenate reductase subunit YnfF: CFSAN002069_01505.
  Selenite => Hydrogen selenide. Hydrogen selenide + 3 NADP+ + 3 H2O <=> Selenite + 3 NADPH + 5 H+ (R03596, EC 1.8.1.9). Catalysed by thioredoxin reductase (NADPH): CFSAN002069_04250.
  Methylselenic acid => Methaneselenol. 2 NADPH + 2 H+ + Methylselenic acid <=> 2 NADP+ + 2 H2O + Methaneselenol (R09372, EC 1.8.1.9). Catalysed by thioredoxin reductase (NADPH): CFSAN002069_04250.
